One subsystem of AGORA2 Pseudomonas aeruginosa NCMG1179, a genome-scale metabolic model of Pseudomonas aeruginosa NCMG1179, version 2.01: 5 reactions and 10 genes.
Reactions are grouped by the subsystem they have in other AGORA2 strains.

- H2O + selenomethionine <=> 2-Oxobutanoate + Methaneselenol + Ammonium in the cytoplasm. Cystathionine Gamma-Lyase (EC 4.4.1.1), encoded by 1078464.3.4376.peg.
- H2O + Se-Adenosylselenohomocysteine => Adenosine + Selenohomocysteine in the cytoplasm. Se-Adenosylselenohomocysteine Hydrolase (EC 3.3.1.1), encoded by NCGM1179_RS02500 or NCGM1179_RS10785 or NCGM1179_RS18630.
- Selenohomocysteine + L-serine => H2O + Selenocystathionine in the cytoplasm. Selanocystathionine Beta-Synthase (EC 4.2.1.22), encoded by NCGM1179_RS22410 or WP_003160915.1.
- ATP + H2O + Selenide => AMP + phosphate + Selenophosphate in the cytoplasm. Selenophosphate Synthase (EC 2.7.9.3), encoded by NCGM1179_RS10605 or WP_003099577.1 or WP_003102047.1.
- Selenophosphate + L-Seryl-tRNA(Sec) => H+ + phosphate + L-Selenocysteinyl-tRNA(Sec) in the cytoplasm. selenocysteine synthase (EC 2.9.1.1), encoded by WP_003105021.1.

Genes: 1078464.3.4376.peg, NCGM1179_RS02500, NCGM1179_RS10785, NCGM1179_RS18630, WP_003105021.1, NCGM1179_RS22410, WP_003160915.1, NCGM1179_RS10605, WP_003099577.1, WP_003102047.1

Subsystem: Selenoamino acid metabolism